One subsystem of KBase model GCF_000829395.1, a genome-scale metabolic model of Paucilactobacillus hokkaidonensis JCM 18461: 4 reactions and 5 genes.
The model file names no subsystems; reactions are grouped by the subsystem or pathway that their identifiers have in BiGG, VMH, KEGG or MetaCyc, so a group may be only a fragment of its pathway.

1. (R,R)-Butane-2,3-diol:NAD+ oxidoreductase, EC 1.1.1.4
   NAD + BDOH <-> NADH + H+ + ACTN  (cytosol)
   Genes: LOOC260_RS10860 and LOOC260_RS03945

2. Acetoin:NAD+ oxidoreductase, EC 1.1.1.-, 1.1.1.304, 1.1.1.5
   NAD + ACTN <-> NADH + H+ + DTYL  (cytosol)
   Genes: LOOC260_RS10860 and LOOC260_RS03945

3. Butanoyl-CoA:acetate CoA-transferase, EC 2.8.3.8
   Acetate + Butyryl-CoA <-> Acetyl-CoA + Butyrate  (cytosol)
   Genes: LOOC260_RS09845

4. Acetoacetate:CoA ligase (AMP-forming), EC 6.2.1.16
   ATP + CoA + Acetoacetate -> PPi + AMP + H+ + Acetoacetyl-CoA  (cytosol)
   Genes: LOOC260_RS01720 and LOOC260_RS01695

Subsystem: Butanoate metabolism